One subsystem of Lactobacillus sp. HMSC078F07 (Tjmoutinho/Lactobacillus), a genome-scale metabolic model of Lactobacillus sp. HMSC078F07: 111 reactions and 118 genes.
The model file names no subsystems; reactions are grouped by the subsystem or pathway that their identifiers have in BiGG, VMH, KEGG or MetaCyc, so a group may be only a fragment of its pathway.

1. hydrogenase (ubiquinone-8: 2 protons), EC 1.18.99.1
   2 H+ [cytosol] + H2 [cytosol] + Ubiquinone-8 [cytosol] => 2 H+ [extracellular] + Ubiquinol-8 [cytosol]
   Genes: 1715181_._3_._peg_._1177 or 1715181_._3_._peg_._1178 or 1715181_._3_._peg_._405

2. L-methionine R-oxide transport via ABC system
   H2O [cytosol] + ATP [cytosol] + L-methionine R-oxide [extracellular] => ADP [cytosol] + Phosphate [cytosol] + H+ [cytosol] + L-methionine R-oxide [cytosol]
   Genes: (1715181_._3_._peg_._1211 or 1715181_._3_._peg_._2484 or 1715181_._3_._peg_._2487 or 1715181_._3_._peg_._53) and 1715181_._3_._peg_._2482

3. Lead (Pb+2) ABC transporter
   H2O [cytosol] + ATP [cytosol] + Pb [cytosol] => ADP [cytosol] + Phosphate [cytosol] + H+ [cytosol] + Pb [extracellular]
   Genes: 1715181_._3_._peg_._1117 or 1715181_._3_._peg_._2204 or 1715181_._3_._peg_._802

4. glycine transport in/out via proton symport, EC 2.A.3.1.-
   Glycine [extracellular] + H+ [extracellular] <=> Glycine [cytosol] + H+ [cytosol]
   Genes: 1715181_._3_._peg_._489

5. oligopeptide-transporting ATPase, EC 3.6.3.23, 3.A.1.5.-
   H2O [cytosol] + ATP [cytosol] + L-alanylglycine [extracellular] => ADP [cytosol] + Phosphate [cytosol] + H+ [cytosol] + L-alanylglycine [cytosol]
   Genes: (1715181_._3_._peg_._1068 or 1715181_._3_._peg_._2050 or 1715181_._3_._peg_._944) or (1715181_._3_._peg_._1065 or 1715181_._3_._peg_._2048 or 1715181_._3_._peg_._942) or (1715181_._3_._peg_._1067 or 1715181_._3_._peg_._2051 or 1715181_._3_._peg_._943) or (1715181_._3_._peg_._1313 or 1715181_._3_._peg_._2047 or 1715181_._3_._peg_._2455 or 1715181_._3_._peg_._254 or 1715181_._3_._peg_._741 or 1715181_._3_._peg_._940)

6. Dipeptide transport via ABC system (ala-thr), EC 3.A.1.5.-
   H2O [cytosol] + ATP [cytosol] + ala-L-Thr-L [extracellular] => ADP [cytosol] + Phosphate [cytosol] + H+ [cytosol] + ala-L-Thr-L [cytosol]
   Genes: (1715181_._3_._peg_._1068 or 1715181_._3_._peg_._2050 or 1715181_._3_._peg_._944) or (1715181_._3_._peg_._1065 or 1715181_._3_._peg_._2048 or 1715181_._3_._peg_._942) or (1715181_._3_._peg_._1067 or 1715181_._3_._peg_._2051 or 1715181_._3_._peg_._943) or (1715181_._3_._peg_._1313 or 1715181_._3_._peg_._2047 or 1715181_._3_._peg_._2455 or 1715181_._3_._peg_._254 or 1715181_._3_._peg_._741 or 1715181_._3_._peg_._940)

7. Dipeptide transport via ABC system (ala-glu), EC 3.A.1.5.-
   H2O [cytosol] + ATP [cytosol] + ala-L-glu-L [extracellular] => ADP [cytosol] + Phosphate [cytosol] + H+ [cytosol] + ala-L-glu-L [cytosol]
   Genes: (1715181_._3_._peg_._1068 or 1715181_._3_._peg_._2050 or 1715181_._3_._peg_._944) or (1715181_._3_._peg_._1065 or 1715181_._3_._peg_._2048 or 1715181_._3_._peg_._942) or (1715181_._3_._peg_._1067 or 1715181_._3_._peg_._2051 or 1715181_._3_._peg_._943) or (1715181_._3_._peg_._1313 or 1715181_._3_._peg_._2047 or 1715181_._3_._peg_._2455 or 1715181_._3_._peg_._254 or 1715181_._3_._peg_._741 or 1715181_._3_._peg_._940)

8. salicin transport via PEP:Pyr PTS
   Phosphoenolpyruvate [cytosol] + Salicin [extracellular] <=> Pyruvate [cytosol] + Salicin-6P [cytosol]
   Genes: (1715181_._3_._peg_._1531 or 1715181_._3_._peg_._2638 or 1715181_._3_._peg_._425) and (1715181_._3_._peg_._1531 or 1715181_._3_._peg_._2638 or 1715181_._3_._peg_._425) and (1715181_._3_._peg_._1531 or 1715181_._3_._peg_._2638 or 1715181_._3_._peg_._425) and 1715181_._3_._peg_._1688

9. D-glucosamine transport via PEP:Pyr PTS
   Phosphoenolpyruvate [cytosol] + GLUM [extracellular] <=> Pyruvate [cytosol] + D-Glucosamine phosphate [cytosol]
   Genes: 1715181_._3_._peg_._1688

10. D-fructose transport via PEP:Pyr PTS
   Phosphoenolpyruvate [cytosol] + D-Fructose [extracellular] <=> Pyruvate [cytosol] + D-fructose-1-phosphate [cytosol]
   Genes: 1715181_._3_._peg_._1688 and 1715181_._3_._peg_._2314 and 1715181_._3_._peg_._2314 and 1715181_._3_._peg_._2314

11. mannitol transport via PEP:Pyr PTS
   Phosphoenolpyruvate [cytosol] + D-Mannitol [extracellular] <=> Pyruvate [cytosol] + D-mannitol-1-phosphate [cytosol]
   Genes: 1715181_._3_._peg_._1523 and 1715181_._3_._peg_._1523 and 1715181_._3_._peg_._1525 and 1715181_._3_._peg_._1688

12. maltose transport via PEP:Pyr PTS
   Phosphoenolpyruvate [cytosol] + Maltose [extracellular] <=> Pyruvate [cytosol] + maltose-6-phosphate [cytosol]
   Genes: 1715181_._3_._peg_._1688 and 1715181_._3_._peg_._1695 and 1715181_._3_._peg_._1695

13. sucrose transport via PEP:Pyr PTS
   Phosphoenolpyruvate [cytosol] + Sucrose [extracellular] <=> Pyruvate [cytosol] + 6-Phosphosucrose [cytosol]
   Genes: 1715181_._3_._peg_._1688 and 1715181_._3_._peg_._902 and 1715181_._3_._peg_._902

14. Galactitol transport via PEP:Pyr PTS
   Phosphoenolpyruvate [cytosol] + Dulcose [extracellular] <=> Pyruvate [cytosol] + Galactitol 1-phosphate [cytosol]
   Genes: (1715181_._3_._peg_._1266 or 1715181_._3_._peg_._1748) and 1715181_._3_._peg_._1688 and 1715181_._3_._peg_._1749 and 1715181_._3_._peg_._311

15. N-Acetyl-D-glucosamine transport via PEP:Pyr PTS
   Phosphoenolpyruvate [cytosol] + N-Acetyl-D-glucosamine [extracellular] <=> Pyruvate [cytosol] + N-Acetyl-D-glucosamine 6-phosphate [cytosol]
   Genes: 1715181_._3_._peg_._1688

16. arbutin transport via PEP:Pyr PTS
   Phosphoenolpyruvate [cytosol] + Ursin [extracellular] <=> Pyruvate [cytosol] + Arbutin-6P [cytosol]
   Genes: (1715181_._3_._peg_._1531 or 1715181_._3_._peg_._2638 or 1715181_._3_._peg_._425) and (1715181_._3_._peg_._1531 or 1715181_._3_._peg_._2638 or 1715181_._3_._peg_._425) and (1715181_._3_._peg_._1531 or 1715181_._3_._peg_._2638 or 1715181_._3_._peg_._425) and 1715181_._3_._peg_._1688

17. Lactose transport via PEP:Pyr PTS
   Phosphoenolpyruvate [cytosol] + LACT [extracellular] <=> Pyruvate [cytosol] + Lactose-6-phosphate [cytosol]
   Genes: (1715181_._3_._peg_._225 or 1715181_._3_._peg_._2693) or (1715181_._3_._peg_._227 or 1715181_._3_._peg_._2695) or (1715181_._3_._peg_._225 or 1715181_._3_._peg_._2693)

18. D-sorbitol transport via PEP:Pyr PTS
   Phosphoenolpyruvate [cytosol] + Sorbitol [extracellular] <=> Pyruvate [cytosol] + Sorbitol 6-phosphate [cytosol]
   Genes: 1715181_._3_._peg_._1228 and 1715181_._3_._peg_._1230 and 1715181_._3_._peg_._1688

19. D-mannose transport via PEP:Pyr PTS
   Phosphoenolpyruvate [cytosol] + D-Mannose [extracellular] <=> Pyruvate [cytosol] + D-mannose-6-phosphate [cytosol]
   Genes: 1715181_._3_._peg_._1347 or ((1715181_._3_._peg_._1259 or 1715181_._3_._peg_._1349) and (1715181_._3_._peg_._1259 or 1715181_._3_._peg_._1349) and 1715181_._3_._peg_._1348 and 1715181_._3_._peg_._1688)

20. D-glucose transport via PEP:Pyr PTS
   D-Glucose [extracellular] + Phosphoenolpyruvate [cytosol] <=> Pyruvate [cytosol] + D-glucose-6-phosphate [cytosol]
   Genes: 1715181_._3_._peg_._1688 or (1715181_._3_._peg_._1695 and 1715181_._3_._peg_._1695)

21. trehalose transport via PEP:Pyr PTS
   Phosphoenolpyruvate [cytosol] + TRHL [extracellular] <=> Pyruvate [cytosol] + Trehalose 6-phosphate [cytosol]
   Genes: 1715181_._3_._peg_._1573 and 1715181_._3_._peg_._1573 and 1715181_._3_._peg_._1688

22. cellobiose transport via PEP:Pyr PTS
   Phosphoenolpyruvate [cytosol] + CELB [extracellular] <=> Pyruvate [cytosol] + cellobiose 6-phoshate [cytosol]
   Genes: ((1715181_._3_._peg_._1333 or 1715181_._3_._peg_._1739 or 1715181_._3_._peg_._333 or 1715181_._3_._peg_._777 or 1715181_._3_._peg_._929 or 1715181_._3_._peg_._95) and (1715181_._3_._peg_._1336 or 1715181_._3_._peg_._1745 or 1715181_._3_._peg_._779 or 1715181_._3_._peg_._933 or 1715181_._3_._peg_._94)) or (1715181_._3_._peg_._1335 or 1715181_._3_._peg_._1744 or 1715181_._3_._peg_._331 or 1715181_._3_._peg_._362 or 1715181_._3_._peg_._780 or 1715181_._3_._peg_._96)

23. Cadmium-translocating P-type ATPase, EC 3.6.3.3, 3.6.3.46, 3.A.3.-.-
   H2O [cytosol] + ATP [cytosol] + Cd2+ [cytosol] => ADP [cytosol] + Phosphate [cytosol] + H+ [cytosol] + Cd2+ [extracellular]
   Genes: 1715181_._3_._peg_._1117 or 1715181_._3_._peg_._2204 or 1715181_._3_._peg_._802

24. ATP phosphohydrolase (glycerol-3-phosphate-importing), EC 3.6.3.20, 7.6.2.j
   H2O [cytosol] + ATP [cytosol] + Glycerol-3-phosphate [extracellular] => ADP [cytosol] + Phosphate [cytosol] + H+ [cytosol] + Glycerol-3-phosphate [cytosol]
   Genes: 1715181_._3_._peg_._1282 or 1715181_._3_._peg_._1280 or 1715181_._3_._peg_._1281

25. H2Ot5
   H2O [cytosol] => H2O [extracellular]

26. oligopeptide-transporting ATPase, EC 3.6.3.23, 3.A.1.5.-
   H2O [cytosol] + ATP [cytosol] + Cys-Gly [extracellular] => ADP [cytosol] + Phosphate [cytosol] + H+ [cytosol] + Cys-Gly [cytosol]
   Genes: (1715181_._3_._peg_._1068 or 1715181_._3_._peg_._2050 or 1715181_._3_._peg_._944) or (1715181_._3_._peg_._1065 or 1715181_._3_._peg_._2048 or 1715181_._3_._peg_._942) or (1715181_._3_._peg_._1067 or 1715181_._3_._peg_._2051 or 1715181_._3_._peg_._943) or (1715181_._3_._peg_._1313 or 1715181_._3_._peg_._2047 or 1715181_._3_._peg_._2455 or 1715181_._3_._peg_._254 or 1715181_._3_._peg_._741 or 1715181_._3_._peg_._940)

27. D-gluconate transport via proton symport, reversible
   H+ [extracellular] + GLCN [extracellular] <=> H+ [cytosol] + GLCN [cytosol]
   Genes: 1715181_._3_._peg_._668

28. Ammonia transport via diffusion
   NH3 [extracellular] <=> NH3 [cytosol]
   Genes: 1715181_._3_._peg_._2678

29. hexanesulfonate transport via ABC system
   H2O [cytosol] + ATP [cytosol] + hexanesulfonate [extracellular] => ADP [cytosol] + Phosphate [cytosol] + H+ [cytosol] + hexanesulfonate [cytosol]
   Genes: 1715181_._3_._peg_._1414

30. iron (II) transport via ABC system
   H2O [cytosol] + ATP [cytosol] + Fe2+ [extracellular] => ADP [cytosol] + Phosphate [cytosol] + H+ [cytosol] + Fe2+ [cytosol]
   Genes: 1715181_._3_._peg_._137

31. oligopeptide-transporting ATPase, EC 3.6.3.23, 3.A.1.5.-
   H2O [cytosol] + ATP [cytosol] + Gly-Met [extracellular] => ADP [cytosol] + Phosphate [cytosol] + H+ [cytosol] + Gly-Met [cytosol]
   Genes: (1715181_._3_._peg_._1068 or 1715181_._3_._peg_._2050 or 1715181_._3_._peg_._944) or (1715181_._3_._peg_._1065 or 1715181_._3_._peg_._2048 or 1715181_._3_._peg_._942) or (1715181_._3_._peg_._1067 or 1715181_._3_._peg_._2051 or 1715181_._3_._peg_._943) or (1715181_._3_._peg_._1313 or 1715181_._3_._peg_._2047 or 1715181_._3_._peg_._2455 or 1715181_._3_._peg_._254 or 1715181_._3_._peg_._741 or 1715181_._3_._peg_._940)

32. phosphate-transporting ATPase, EC 3.6.3.27, 3.A.1.7.-, 7.3.2.1
   H2O [cytosol] + ATP [cytosol] + Phosphate [extracellular] <=> ADP [cytosol] + 2 Phosphate [cytosol] + H+ [cytosol]
   Genes: (1715181_._3_._peg_._2380 or 1715181_._3_._peg_._595) and (1715181_._3_._peg_._591 or 1715181_._3_._peg_._592) and 1715181_._3_._peg_._593 and 1715181_._3_._peg_._594

33. nonpolar-amino-acid-transporting ATPase, EC 3.6.3.22
   H2O [cytosol] + ATP [cytosol] + L-Methionine [extracellular] => ADP [cytosol] + Phosphate [cytosol] + L-Methionine [cytosol] + H+ [cytosol]
   Genes: (1715181_._3_._peg_._1211 or 1715181_._3_._peg_._2484 or 1715181_._3_._peg_._2487 or 1715181_._3_._peg_._53) and 1715181_._3_._peg_._2482

34. cytochrome oxidase bo3 (ubiquinol-8: 2.5 protons)
   0.5 O2 [cytosol] + 2.5 H+ [cytosol] + Ubiquinol-8 [cytosol] => H2O [cytosol] + 2.5 H+ [extracellular] + Ubiquinone-8 [cytosol]
   Genes: (1715181_._3_._peg_._1177 or 1715181_._3_._peg_._1178 or 1715181_._3_._peg_._405) and (1715181_._3_._peg_._1177 or 1715181_._3_._peg_._1178 or 1715181_._3_._peg_._406)

35. Choline ABC transport
   H2O [cytosol] + ATP [cytosol] + Choline sulfate [extracellular] => ADP [cytosol] + Phosphate [cytosol] + H+ [cytosol] + Choline sulfate [cytosol]
   Genes: 1715181_._3_._peg_._1118

36. zinc transport via ABC system, EC 3.A.1.15.-, 7.2.2.s
   H2O [cytosol] + ATP [cytosol] + Zn2+ [extracellular] => ADP [cytosol] + Phosphate [cytosol] + Zn2+ [cytosol] + H+ [cytosol]
   Genes: 1715181_._3_._peg_._666

37. choline transport via ABC system
   H2O [cytosol] + ATP [cytosol] + Choline [extracellular] => ADP [cytosol] + Phosphate [cytosol] + H+ [cytosol] + Choline [cytosol]
   Genes: 1715181_._3_._peg_._1118

38. oligopeptide-transporting ATPase, EC 3.6.3.23, 3.A.1.5.-
   H2O [cytosol] + ATP [cytosol] + ala-L-asp-L [extracellular] => ADP [cytosol] + Phosphate [cytosol] + H+ [cytosol] + ala-L-asp-L [cytosol]
   Genes: (1715181_._3_._peg_._1068 or 1715181_._3_._peg_._2050 or 1715181_._3_._peg_._944) or (1715181_._3_._peg_._1065 or 1715181_._3_._peg_._2048 or 1715181_._3_._peg_._942) or (1715181_._3_._peg_._1067 or 1715181_._3_._peg_._2051 or 1715181_._3_._peg_._943) or (1715181_._3_._peg_._1313 or 1715181_._3_._peg_._2047 or 1715181_._3_._peg_._2455 or 1715181_._3_._peg_._254 or 1715181_._3_._peg_._741 or 1715181_._3_._peg_._940)

39. melibiose transport in via symport
   H+ [extracellular] + Melibiose [extracellular] <=> H+ [cytosol] + Melibiose [cytosol]
   Genes: 1715181_._3_._peg_._1635

40. ethanesulfonate transport via ABC system
   H2O [cytosol] + ATP [cytosol] + ethanesulfonate [extracellular] => ADP [cytosol] + Phosphate [cytosol] + H+ [cytosol] + ethanesulfonate [cytosol]
   Genes: 1715181_._3_._peg_._1414

41. ATP phosphohydrolase (taurine-importing), EC 3.6.3.36, 3.A.1.17.-
   H2O [cytosol] + ATP [cytosol] + Taurine [extracellular] => ADP [cytosol] + Phosphate [cytosol] + H+ [cytosol] + Taurine [cytosol]
   Genes: 1715181_._3_._peg_._1414

42. Gly-Phe ABC transporters, EC 3.A.1.5.-
   H2O [cytosol] + ATP [cytosol] + Gly-Phe [extracellular] => ADP [cytosol] + Phosphate [cytosol] + H+ [cytosol] + Gly-Phe [cytosol]
   Genes: (1715181_._3_._peg_._1068 or 1715181_._3_._peg_._2050 or 1715181_._3_._peg_._944) or (1715181_._3_._peg_._1065 or 1715181_._3_._peg_._2048 or 1715181_._3_._peg_._942) or (1715181_._3_._peg_._1067 or 1715181_._3_._peg_._2051 or 1715181_._3_._peg_._943) or (1715181_._3_._peg_._1313 or 1715181_._3_._peg_._2047 or 1715181_._3_._peg_._2455 or 1715181_._3_._peg_._254 or 1715181_._3_._peg_._741 or 1715181_._3_._peg_._940)

43. D-serine transport via proton symport, EC 2.A.3.1.-
   H+ [extracellular] + D-Serine [extracellular] <=> H+ [cytosol] + D-Serine [cytosol]
   Genes: 1715181_._3_._peg_._489

44. SERt2, EC 2.A.42.-.-
   L-Serine [extracellular] + H+ [extracellular] <=> L-Serine [cytosol] + H+ [cytosol]
   Genes: 1715181_._3_._peg_._489

45. D-xylose transport in via proton symport
   H+ [extracellular] + Xylose [extracellular] <=> H+ [cytosol] + Xylose [cytosol]
   Genes: 1715181_._3_._peg_._109

46. D-methionine transport via ABC system, EC 7.4.2.j
   H2O [cytosol] + ATP [cytosol] + D-Methionine [extracellular] => ADP [cytosol] + Phosphate [cytosol] + H+ [cytosol] + D-Methionine [cytosol]
   Genes: (1715181_._3_._peg_._1211 or 1715181_._3_._peg_._2484 or 1715181_._3_._peg_._2487 or 1715181_._3_._peg_._53) and 1715181_._3_._peg_._2482

47. Butyro-betaine ABC transport
   H2O [cytosol] + ATP [cytosol] + Butyro-betaine [extracellular] => ADP [cytosol] + Phosphate [cytosol] + H+ [cytosol] + Butyro-betaine [cytosol]
   Genes: (1715181_._3_._peg_._1803 or 1715181_._3_._peg_._851) and (1715181_._3_._peg_._1803 or 1715181_._3_._peg_._852) and (1715181_._3_._peg_._1804 or 1715181_._3_._peg_._849 or 1715181_._3_._peg_._850)

48. Gly-Cys ABC transporters, EC 3.A.1.5.-
   H2O [cytosol] + ATP [cytosol] + Gly-Cys [extracellular] => ADP [cytosol] + Phosphate [cytosol] + H+ [cytosol] + Gly-Cys [cytosol]
   Genes: (1715181_._3_._peg_._1068 or 1715181_._3_._peg_._2050 or 1715181_._3_._peg_._944) or (1715181_._3_._peg_._1065 or 1715181_._3_._peg_._2048 or 1715181_._3_._peg_._942) or (1715181_._3_._peg_._1067 or 1715181_._3_._peg_._2051 or 1715181_._3_._peg_._943) or (1715181_._3_._peg_._1313 or 1715181_._3_._peg_._2047 or 1715181_._3_._peg_._2455 or 1715181_._3_._peg_._254 or 1715181_._3_._peg_._741 or 1715181_._3_._peg_._940)

49. Xanthine ion-coupled transport, EC 2.A.40.-.-
   H+ [extracellular] + XAN [extracellular] <=> H+ [cytosol] + XAN [cytosol]
   Genes: 1715181_._3_._peg_._2622

50. oligopeptide-transporting ATPase, EC 3.6.3.23, 3.A.1.5.-
   H2O [cytosol] + ATP [cytosol] + Gly-Gln [extracellular] => ADP [cytosol] + Phosphate [cytosol] + H+ [cytosol] + Gly-Gln [cytosol]
   Genes: (1715181_._3_._peg_._1068 or 1715181_._3_._peg_._2050 or 1715181_._3_._peg_._944) or (1715181_._3_._peg_._1065 or 1715181_._3_._peg_._2048 or 1715181_._3_._peg_._942) or (1715181_._3_._peg_._1067 or 1715181_._3_._peg_._2051 or 1715181_._3_._peg_._943) or (1715181_._3_._peg_._1313 or 1715181_._3_._peg_._2047 or 1715181_._3_._peg_._2455 or 1715181_._3_._peg_._254 or 1715181_._3_._peg_._741 or 1715181_._3_._peg_._940)

51. riboflavin transport in via proton symport
   H+ [extracellular] + Riboflavin [extracellular] <=> H+ [cytosol] + Riboflavin [cytosol]
   Genes: 1715181_._3_._peg_._2290

52. ATP phosphohydrolase (disaccharide-importing), EC 3.6.3.18
   H2O [cytosol] + ATP [cytosol] + Amylotriose [extracellular] => ADP [cytosol] + Phosphate [cytosol] + H+ [cytosol] + Amylotriose [cytosol]
   Genes: 1715181_._3_._peg_._531

53. D-alanine transport via proton symport, EC 2.A.3.1.-
   H+ [extracellular] + D-Alanine [extracellular] <=> H+ [cytosol] + D-Alanine [cytosol]
   Genes: 1715181_._3_._peg_._489 or 1715181_._3_._peg_._489

54. monosaccharide-transporting ATPase, EC 3.6.3.17
   H2O [cytosol] + ATP [cytosol] + Thyminose [extracellular] => ADP [cytosol] + Phosphate [cytosol] + H+ [cytosol] + Thyminose [cytosol]
   Genes: 1715181_._3_._peg_._274 and 1715181_._3_._peg_._275 and 1715181_._3_._peg_._276

55. Maltose-ABC transport, EC 3.6.3.18, 3.6.3.19, 3.A.1.1.-
   H2O [cytosol] + ATP [cytosol] + Maltose [extracellular] => ADP [cytosol] + Phosphate [cytosol] + H+ [cytosol] + Maltose [cytosol]
   Genes: 1715181_._3_._peg_._531

56. Isethionate transport via ABC system
   H2O [cytosol] + ATP [cytosol] + Isethionate [extracellular] => ADP [cytosol] + Phosphate [cytosol] + H+ [cytosol] + Isethionate [cytosol]
   Genes: 1715181_._3_._peg_._1414

57. butanesulfonate transport via ABC system
   H2O [cytosol] + ATP [cytosol] + butanesulfonate [extracellular] => ADP [cytosol] + Phosphate [cytosol] + H+ [cytosol] + butanesulfonate [cytosol]
   Genes: 1715181_._3_._peg_._1414

58. L-lysine reversible transport via proton symport
   L-Lysine [extracellular] + H+ [extracellular] <=> L-Lysine [cytosol] + H+ [cytosol]
   Genes: 1715181_._3_._peg_._169 or 1715181_._3_._peg_._28

59. Glycine betaine transport via ABC system, EC 3.A.1.12.-
   H2O [cytosol] + ATP [cytosol] + BET [extracellular] => ADP [cytosol] + Phosphate [cytosol] + H+ [cytosol] + BET [cytosol]
   Genes: ((1715181_._3_._peg_._1803 or 1715181_._3_._peg_._851) and (1715181_._3_._peg_._1803 or 1715181_._3_._peg_._852) and (1715181_._3_._peg_._1804 or 1715181_._3_._peg_._849 or 1715181_._3_._peg_._850)) or (1715181_._3_._peg_._1804 or 1715181_._3_._peg_._849 or 1715181_._3_._peg_._850)

60. Gly-Try ABC transporters, EC 3.A.1.5.-
   H2O [cytosol] + ATP [cytosol] + Gly-Tyr [extracellular] => ADP [cytosol] + Phosphate [cytosol] + H+ [cytosol] + Gly-Tyr [cytosol]
   Genes: (1715181_._3_._peg_._1068 or 1715181_._3_._peg_._2050 or 1715181_._3_._peg_._944) or (1715181_._3_._peg_._1065 or 1715181_._3_._peg_._2048 or 1715181_._3_._peg_._942) or (1715181_._3_._peg_._1067 or 1715181_._3_._peg_._2051 or 1715181_._3_._peg_._943) or (1715181_._3_._peg_._1313 or 1715181_._3_._peg_._2047 or 1715181_._3_._peg_._2455 or 1715181_._3_._peg_._254 or 1715181_._3_._peg_._741 or 1715181_._3_._peg_._940)

61. ATP phosphohydrolase (ferric-ion-transporting), EC 3.6.3.30, 7.2.2.e
   H2O [cytosol] + ATP [cytosol] + fe3 [extracellular] => ADP [cytosol] + Phosphate [cytosol] + H+ [cytosol] + fe3 [cytosol]

62. Proton sodium antiport
   H+ [cytosol] + Na+ [extracellular] <=> H+ [extracellular] + Na+ [cytosol]
   Genes: 1715181_._3_._peg_._2783 or 1715181_._3_._peg_._2668 or 1715181_._3_._peg_._2668

63. manganese transport in via proton symport, EC 2.A.55.-.-
   Mn2+ [extracellular] + H+ [extracellular] => Mn2+ [cytosol] + H+ [cytosol]
   Genes: 1715181_._3_._peg_._1022 or 1715181_._3_._peg_._1385

64. cobalt transport in/out via permease (no H+)
   Co2+ [cytosol] <=> Co2+ [extracellular]
   Genes: 1715181_._3_._peg_._1 or 1715181_._3_._peg_._2767 or 1715181_._3_._peg_._624

65. arsenobetaine transport in via ABC system
   H2O [cytosol] + ATP [cytosol] + ARSENOBETAINE [extracellular] => ADP [cytosol] + Phosphate [cytosol] + H+ [cytosol] + ARSENOBETAINE [cytosol]
   Genes: (1715181_._3_._peg_._1803 or 1715181_._3_._peg_._851) and (1715181_._3_._peg_._1803 or 1715181_._3_._peg_._852) and (1715181_._3_._peg_._1804 or 1715181_._3_._peg_._849 or 1715181_._3_._peg_._850)

66. L-methionine S-oxide transport via ABC system
   H2O [cytosol] + ATP [cytosol] + L-Methionine S-oxide [extracellular] => ADP [cytosol] + Phosphate [cytosol] + H+ [cytosol] + L-Methionine S-oxide [cytosol]
   Genes: (1715181_._3_._peg_._1211 or 1715181_._3_._peg_._2484 or 1715181_._3_._peg_._2487 or 1715181_._3_._peg_._53) and 1715181_._3_._peg_._2482

67. Mercury (Hg+2) ABC transporter
   H2O [cytosol] + ATP [cytosol] + Hg2+ [cytosol] => ADP [cytosol] + Phosphate [cytosol] + H+ [cytosol] + Hg2+ [extracellular]
   Genes: 1715181_._3_._peg_._1117 or 1715181_._3_._peg_._2204 or 1715181_._3_._peg_._802

68. oligopeptide-transporting ATPase, EC 3.6.3.23, 3.A.1.5.-
   H2O [cytosol] + ATP [cytosol] + Ala-Leu [extracellular] => ADP [cytosol] + Phosphate [cytosol] + H+ [cytosol] + Ala-Leu [cytosol]
   Genes: (1715181_._3_._peg_._1068 or 1715181_._3_._peg_._2050 or 1715181_._3_._peg_._944) or (1715181_._3_._peg_._1065 or 1715181_._3_._peg_._2048 or 1715181_._3_._peg_._942) or (1715181_._3_._peg_._1067 or 1715181_._3_._peg_._2051 or 1715181_._3_._peg_._943) or (1715181_._3_._peg_._1313 or 1715181_._3_._peg_._2047 or 1715181_._3_._peg_._2455 or 1715181_._3_._peg_._254 or 1715181_._3_._peg_._741 or 1715181_._3_._peg_._940)

69. cysteate transport via ABC system
   H2O [cytosol] + ATP [cytosol] + L-Cysteate [extracellular] => ADP [cytosol] + Phosphate [cytosol] + H+ [cytosol] + L-Cysteate [cytosol]
   Genes: 1715181_._3_._peg_._1414

70. oligopeptide-transporting ATPase, EC 3.6.3.23
   H2O [cytosol] + ATP [cytosol] + gly-asp-L [extracellular] => ADP [cytosol] + Phosphate [cytosol] + H+ [cytosol] + gly-asp-L [cytosol]
   Genes: (1715181_._3_._peg_._1068 or 1715181_._3_._peg_._2050 or 1715181_._3_._peg_._944) or (1715181_._3_._peg_._1065 or 1715181_._3_._peg_._2048 or 1715181_._3_._peg_._942) or (1715181_._3_._peg_._1067 or 1715181_._3_._peg_._2051 or 1715181_._3_._peg_._943) or (1715181_._3_._peg_._1313 or 1715181_._3_._peg_._2047 or 1715181_._3_._peg_._2455 or 1715181_._3_._peg_._254 or 1715181_._3_._peg_._741 or 1715181_._3_._peg_._940)

71. MOPS transport via ABC system
   H2O [cytosol] + ATP [cytosol] + MOPS [extracellular] => ADP [cytosol] + Phosphate [cytosol] + H+ [cytosol] + MOPS [cytosol]
   Genes: 1715181_._3_._peg_._1414

72. cytochrome oxidase bd (menaquinol-8: 2 protons)
   0.5 O2 [cytosol] + 2 H+ [cytosol] + Menaquinol 8 [cytosol] => H2O [cytosol] + 2 H+ [extracellular] + Menaquinone 8 [cytosol]
   Genes: (1715181_._3_._peg_._1177 or 1715181_._3_._peg_._1178 or 1715181_._3_._peg_._405) or (1715181_._3_._peg_._1177 or 1715181_._3_._peg_._1178 or 1715181_._3_._peg_._406)

73. Crotono-betaine ABC transport
   H2O [cytosol] + ATP [cytosol] + crotonobetaine [extracellular] => ADP [cytosol] + Phosphate [cytosol] + H+ [cytosol] + crotonobetaine [cytosol]
   Genes: (1715181_._3_._peg_._1803 or 1715181_._3_._peg_._851) and (1715181_._3_._peg_._1803 or 1715181_._3_._peg_._852) and (1715181_._3_._peg_._1804 or 1715181_._3_._peg_._849 or 1715181_._3_._peg_._850)

74. sulfoacetate transport via ABC system
   H2O [cytosol] + ATP [cytosol] + Sulfoacetate [extracellular] => ADP [cytosol] + Phosphate [cytosol] + H+ [cytosol] + Sulfoacetate [cytosol]
   Genes: 1715181_._3_._peg_._1414

75. Dipeptide transport via ABC system (gly-pro-L), EC 3.A.1.5.-
   H2O [cytosol] + ATP [cytosol] + gly-pro-L [extracellular] => ADP [cytosol] + Phosphate [cytosol] + H+ [cytosol] + gly-pro-L [cytosol]
   Genes: (1715181_._3_._peg_._1068 or 1715181_._3_._peg_._2050 or 1715181_._3_._peg_._944) or (1715181_._3_._peg_._1065 or 1715181_._3_._peg_._2048 or 1715181_._3_._peg_._942) or (1715181_._3_._peg_._1067 or 1715181_._3_._peg_._2051 or 1715181_._3_._peg_._943) or (1715181_._3_._peg_._1313 or 1715181_._3_._peg_._2047 or 1715181_._3_._peg_._2455 or 1715181_._3_._peg_._254 or 1715181_._3_._peg_._741 or 1715181_._3_._peg_._940)

76. maltohexaose transport via ABC system
   H2O [cytosol] + ATP [cytosol] + Maltohexaose [extracellular] => ADP [cytosol] + Phosphate [cytosol] + H+ [cytosol] + Maltohexaose [cytosol]
   Genes: 1715181_._3_._peg_._531

77. Gly-Leu ABC transporters, EC 3.A.1.5.-
   H2O [cytosol] + ATP [cytosol] + Gly-Leu [extracellular] => ADP [cytosol] + Phosphate [cytosol] + H+ [cytosol] + Gly-Leu [cytosol]
   Genes: (1715181_._3_._peg_._1068 or 1715181_._3_._peg_._2050 or 1715181_._3_._peg_._944) or (1715181_._3_._peg_._1065 or 1715181_._3_._peg_._2048 or 1715181_._3_._peg_._942) or (1715181_._3_._peg_._1067 or 1715181_._3_._peg_._2051 or 1715181_._3_._peg_._943) or (1715181_._3_._peg_._1313 or 1715181_._3_._peg_._2047 or 1715181_._3_._peg_._2455 or 1715181_._3_._peg_._254 or 1715181_._3_._peg_._741 or 1715181_._3_._peg_._940)

78. ABC-type manganese permease complex, EC 3.6.3.35, 3.A.1.15.-, 7.2.2.c
   H2O [cytosol] + ATP [cytosol] + Mn2+ [extracellular] => ADP [cytosol] + Phosphate [cytosol] + Mn2+ [cytosol] + H+ [cytosol]
   Genes: 1715181_._3_._peg_._1393 and 1715181_._3_._peg_._1394 and 1715181_._3_._peg_._1395

79. O2 transport via diffusion
   O2 [extracellular] <=> O2 [cytosol]

80. Dipeptide transport via ABC system (gly-glu)
   H2O [cytosol] + ATP [cytosol] + gly-glu-L [extracellular] => ADP [cytosol] + Phosphate [cytosol] + H+ [cytosol] + gly-glu-L [cytosol]
   Genes: (1715181_._3_._peg_._1068 or 1715181_._3_._peg_._2050 or 1715181_._3_._peg_._944) or (1715181_._3_._peg_._1065 or 1715181_._3_._peg_._2048 or 1715181_._3_._peg_._942) or (1715181_._3_._peg_._1067 or 1715181_._3_._peg_._2051 or 1715181_._3_._peg_._943) or (1715181_._3_._peg_._1313 or 1715181_._3_._peg_._2047 or 1715181_._3_._peg_._2455 or 1715181_._3_._peg_._254 or 1715181_._3_._peg_._741 or 1715181_._3_._peg_._940)

81. methanesulfonate transport via ABC system
   H2O [cytosol] + ATP [cytosol] + methanesulfonate [extracellular] => ADP [cytosol] + Phosphate [cytosol] + H+ [cytosol] + methanesulfonate [cytosol]
   Genes: 1715181_._3_._peg_._1414

82. oligopeptide-transporting ATPase, EC 3.6.3.23, 3.A.1.5.-
   H2O [cytosol] + ATP [cytosol] + Ala-Gln [extracellular] => ADP [cytosol] + Phosphate [cytosol] + H+ [cytosol] + Ala-Gln [cytosol]
   Genes: (1715181_._3_._peg_._1068 or 1715181_._3_._peg_._2050 or 1715181_._3_._peg_._944) or (1715181_._3_._peg_._1065 or 1715181_._3_._peg_._2048 or 1715181_._3_._peg_._942) or (1715181_._3_._peg_._1067 or 1715181_._3_._peg_._2051 or 1715181_._3_._peg_._943) or (1715181_._3_._peg_._1313 or 1715181_._3_._peg_._2047 or 1715181_._3_._peg_._2455 or 1715181_._3_._peg_._254 or 1715181_._3_._peg_._741 or 1715181_._3_._peg_._940)

83. Uracil permease, EC 2.A.40.-.-
   H+ [extracellular] + Uracil [extracellular] <=> H+ [cytosol] + Uracil [cytosol]
   Genes: 1715181_._3_._peg_._2211

84. ATP phosphohydrolase (polar-amino-acid-importing), EC 3.6.3.21, 7.4.2.1
   H2O [cytosol] + ATP [cytosol] + L-Glutamine [extracellular] => ADP [cytosol] + Phosphate [cytosol] + L-Glutamine [cytosol] + H+ [cytosol]
   Genes: 1715181_._3_._peg_._1555 or 1715181_._3_._peg_._990

85. Dipeptide transport via ABC system (met-ala), EC 3.A.1.5.-
   H2O [cytosol] + ATP [cytosol] + met-L-ala-L [extracellular] => ADP [cytosol] + Phosphate [cytosol] + H+ [cytosol] + met-L-ala-L [cytosol]
   Genes: (1715181_._3_._peg_._1068 or 1715181_._3_._peg_._2050 or 1715181_._3_._peg_._944) or (1715181_._3_._peg_._1065 or 1715181_._3_._peg_._2048 or 1715181_._3_._peg_._942) or (1715181_._3_._peg_._1067 or 1715181_._3_._peg_._2051 or 1715181_._3_._peg_._943) or (1715181_._3_._peg_._1313 or 1715181_._3_._peg_._2047 or 1715181_._3_._peg_._2455 or 1715181_._3_._peg_._254 or 1715181_._3_._peg_._741 or 1715181_._3_._peg_._940)

86. Dipeptide transport via ABC system (gly-asn), EC 3.A.1.5.-
   H2O [cytosol] + ATP [cytosol] + gly-asn-L [extracellular] => ADP [cytosol] + Phosphate [cytosol] + H+ [cytosol] + gly-asn-L [cytosol]
   Genes: (1715181_._3_._peg_._1068 or 1715181_._3_._peg_._2050 or 1715181_._3_._peg_._944) or (1715181_._3_._peg_._1065 or 1715181_._3_._peg_._2048 or 1715181_._3_._peg_._942) or (1715181_._3_._peg_._1067 or 1715181_._3_._peg_._2051 or 1715181_._3_._peg_._943) or (1715181_._3_._peg_._1313 or 1715181_._3_._peg_._2047 or 1715181_._3_._peg_._2455 or 1715181_._3_._peg_._254 or 1715181_._3_._peg_._741 or 1715181_._3_._peg_._940)

87. Potassium uptake, EC 1.A.1.-.-
   K+ [extracellular] <=> K+ [cytosol]
   Genes: 1715181_._3_._peg_._2832

88. oligopeptide-transporting ATPase, EC 3.6.3.23, 3.A.1.5.-
   H2O [cytosol] + ATP [cytosol] + Ala-His [extracellular] => ADP [cytosol] + Phosphate [cytosol] + H+ [cytosol] + Ala-His [cytosol]
   Genes: (1715181_._3_._peg_._1068 or 1715181_._3_._peg_._2050 or 1715181_._3_._peg_._944) or (1715181_._3_._peg_._1065 or 1715181_._3_._peg_._2048 or 1715181_._3_._peg_._942) or (1715181_._3_._peg_._1067 or 1715181_._3_._peg_._2051 or 1715181_._3_._peg_._943) or (1715181_._3_._peg_._1313 or 1715181_._3_._peg_._2047 or 1715181_._3_._peg_._2455 or 1715181_._3_._peg_._254 or 1715181_._3_._peg_._741 or 1715181_._3_._peg_._940)

89. thiamine transport via ABC system, EC 7.6.2.p
   H2O [cytosol] + ATP [cytosol] + Thiamin [extracellular] => ADP [cytosol] + Phosphate [cytosol] + H+ [cytosol] + Thiamin [cytosol]
   Genes: 1715181_._3_._peg_._263 and 1715181_._3_._peg_._264

90. Myo-inositol transporter 1
   H+ [extracellular] + L-Inositol [extracellular] <=> H+ [cytosol] + L-Inositol [cytosol]
   Genes: 1715181_._3_._peg_._1088 or 1715181_._3_._peg_._685

91. CO2 transporter via diffusion
   CO2 [extracellular] <=> CO2 [cytosol]

92. L-valine transport in via proton symport
   H+ [extracellular] + L-Valine [extracellular] => H+ [cytosol] + L-Valine [cytosol]

93. Heme transport via ABC system
   H2O [cytosol] + ATP [cytosol] + Heme [extracellular] => ADP [cytosol] + Phosphate [cytosol] + Heme [cytosol] + H+ [cytosol]

94. spermidine transport via ABC system, EC 3.6.3.31
   H2O [cytosol] + ATP [cytosol] + Spermidine [extracellular] => ADP [cytosol] + Phosphate [cytosol] + H+ [cytosol] + Spermidine [cytosol]

95. ARGt2
   L-Arginine [extracellular] + H+ [extracellular] => L-Arginine [cytosol] + H+ [cytosol]

96. chlorideion transport out via diffusion
   Cl- [extracellular] => Cl- [cytosol]

97. Menaquinone transport
   Menaquinone 7 [extracellular] => Menaquinone 7 [cytosol]

98. Octadecanoate transport via proton symport
   H+ [extracellular] + ocdca [extracellular] => H+ [cytosol] + ocdca [cytosol]

99. NMN permease
   Nicotinamide ribonucleotide [extracellular] => Nicotinamide ribonucleotide [cytosol]

100. folate transport via proton simport
   H+ [extracellular] + Folate [extracellular] => H+ [cytosol] + Folate [cytosol]

101. L-tryptophan transport in via proton symport, EC 2.A.3.1.-
   L-Tryptophan [extracellular] + H+ [extracellular] => L-Tryptophan [cytosol] + H+ [cytosol]

102. calcium transport in/out via proton antiporter, EC 2.A.19.-.-
   Ca2+ [extracellular] + H+ [cytosol] => Ca2+ [cytosol] + H+ [extracellular]

103. Pantothenate sodium symporter
   PAN [extracellular] + Na+ [extracellular] => PAN [cytosol] + Na+ [cytosol]

104. sulfate transport in via proton symport, EC 2.A.53.-.-
   Sulfate [extracellular] + H+ [extracellular] => Sulfate [cytosol] + H+ [cytosol]

105. Branched chain amino acid:H+ symporter (Isoleucine)
   H+ [extracellular] + L-Isoleucine [extracellular] => H+ [cytosol] + L-Isoleucine [cytosol]

106. Copper transport via ABC system
   H2O [cytosol] + ATP [cytosol] + Cu2+ [extracellular] => ADP [cytosol] + Phosphate [cytosol] + Cu2+ [cytosol] + H+ [cytosol]
   Genes: 1715181_._3_._peg_._1117 or 1715181_._3_._peg_._2204 or 1715181_._3_._peg_._802

107. Copper-transporting ATPase, EC 3.6.3.-, 3.6.3.4, 3.A.3.-.-
   H2O [cytosol] + ATP [cytosol] + Cu2+ [cytosol] => ADP [cytosol] + Phosphate [cytosol] + Cu2+ [extracellular] + H+ [cytosol]
   Genes: 1715181_._3_._peg_._1117 or 1715181_._3_._peg_._2204 or 1715181_._3_._peg_._802

108. Mg2+-importing ATPase, EC 3.6.3.2, 7.2.2.m
   H2O [cytosol] + ATP [cytosol] + Mg [extracellular] => ADP [cytosol] + Phosphate [cytosol] + H+ [cytosol] + Mg [cytosol]

109. magnesium transport in/out via permease (no H+), EC 1.A.35.-.-
   Mg [cytosol] <=> Mg [extracellular]
   Genes: 1715181_._3_._peg_._1 or 1715181_._3_._peg_._2767 or 1715181_._3_._peg_._624

110. monosaccharide-transporting ATPase, EC 3.6.3.17
   H2O [cytosol] + ATP [cytosol] + D-Ribose [extracellular] => ADP [cytosol] + Phosphate [cytosol] + H+ [cytosol] + D-Ribose [cytosol]
   Genes: 1715181_._3_._peg_._274 and 1715181_._3_._peg_._275 and 1715181_._3_._peg_._276

111. D-ribose transport out via ABC system, EC 3.A.1.2.-
   H2O [cytosol] + ATP [cytosol] + D-Ribose [cytosol] => ADP [cytosol] + Phosphate [cytosol] + H+ [cytosol] + D-Ribose [extracellular]
   Genes: 1715181_._3_._peg_._274 and 1715181_._3_._peg_._275 and 1715181_._3_._peg_._276

Subsystem: Transport